Pathway: Galactose metabolism - Cupriavidus sp. Agwp_2
KEGG pathway cupa00052
Organism: Cupriavidus sp. Agwp_2 (Prokaryotes > Bacteria > Betaproteobacteria > Cupriavidus)
Derived from the reference map by orthology, which does not show that the pathway is active here.
Class: Metabolism > Carbohydrate metabolism

Reactions
- UDP-alpha-D-galactose <=> UDP-glucose. UDP-glucose <=> UDP-alpha-D-galactose (R00291, EC 5.1.3.2). Catalysed by UDP-glucose 4-epimerase: galE (LPA45_25190).
- alpha-D-Glucose <=> alpha-D-Glucose 6-phosphate. ATP + alpha-D-Glucose <=> ADP + alpha-D-Glucose 6-phosphate (R01786, EC 2.7.1.2). Catalysed by glucokinase: glk (LPA45_26270).
- D-Glucose 1-phosphate <=> UDP-glucose. UTP + D-Glucose 1-phosphate <=> Diphosphate + UDP-glucose (R00289, EC 2.7.7.9). Catalysed by UTP--glucose-1-phosphate uridylyltransferase: galU (LPA45_12680).
- D-Glucose 1-phosphate <=> alpha-D-Glucose 6-phosphate (R00959, EC 5.4.2.2). Catalysed by phosphomannomutase / phosphoglucomutase: LPA45_13305.
